Glycerophospholipid metabolism in Escherichia coli 99 1753 (part 2 of 2)
Subsystem of AGORA2 Escherichia coli 99 1753, a genome-scale metabolic model of Escherichia coli 99 1753, version 2.01. It holds 205 reactions and 77 genes.

reaction | equation | compartment | EC | gene rule | PMID
isotetradecanoyl-glycerol-3-phosphate O-acyltransferase | Glycerol 3-phosphate + proton + fa1coa,Iso-C14:0 CoA Isotetradecanoyl-CoA → 1-isotetradecanoyl-sn-glycerol 3-phosphate (12-methyl-tridecanoyl, iso-C14) + Coenzyme A | cytosol | 2.3.1.15 | (BB95_RS01560 or WP_001272796.1) or (BB95_RS16495 and BB95_RS06325) | -
isotetradecanoyl-1-acylglycerol-3-phosphate O-acyltransferase | 1-isotetradecanoyl-sn-glycerol 3-phosphate (12-methyl-tridecanoyl, iso-C14) + fa1coa,Iso-C14:0 CoA Isotetradecanoyl-CoA → Coenzyme A + proton + 1,2-diisotetradecanoyl-sn-glycerol 3-phosphate (12-methyl-tridecanoyl, iso-C14) | cytosol | 2.3.1.51 | WP_001302735.1 or BB95_RS06510 or WP_000965712.1 | -
isotetradecanoyl-phosphatidate cytidylyltransferase | CTP + proton + 1,2-diisotetradecanoyl-sn-glycerol 3-phosphate (12-methyl-tridecanoyl, iso-C14) → CDP-1,2-diisotetradecanoylglycerol (12-methyl-tridecanoyl, iso-C14) + Diphosphate | cytosol | 2.7.7.41 | BB95_RS0123655 or WP_000890958.1 or WP_000922446.1 or BB95_RS14720 | -
isotetradecanoyl-CDPdiacylglycerolsn-glycerol-3-phosphate 3-phosphatidyltransferase | CDP-1,2-diisotetradecanoylglycerol (12-methyl-tridecanoyl, iso-C14) + Glycerol 3-phosphate → CMP + proton + Phosphatidylglycerophosphate (12-methyltridecanoyl, iso-C14) | cytosol | 2.7.8.5 | WP_001160187.1 or BB95_RS12045 or BB95_RS14725 | -
isotetradecanoyl-Phosphatidylglycerophosphate phosphohydrolase | Water + Phosphatidylglycerophosphate (12-methyltridecanoyl, iso-C14) → Phosphatidylglycerol (12-methyltridecanoyl, iso-C14) + hydrogenphosphate | cytosol | 3.1.3.27 | (BB95_RS20725 or WP_000154043.1) or (WP_001256538.1 or BB95_RS15215) | -
isotetradecanoyl-CDPdiacylglycerol-serine O-phosphatidyltransferase | CDP-1,2-diisotetradecanoylglycerol (12-methyl-tridecanoyl, iso-C14) + L-serine → CMP + proton + Phosphatidylserine (12-methyl-tridecanoyl, iso-C14) | cytosol | 2.7.8.8 | BB95_RS08415 | -
isotetradecanoyl-phosphatidylserine decarboxylase | proton + Phosphatidylserine (12-methyl-tridecanoyl, iso-C14) → Carbon dioxide + Phosphatidylethanolamine (12-methyl-tridecanoyl, iso-C14) | cytosol | 4.1.1.65 | BB95_RS23315 | -
isopentadecanoyl-glycerol-3-phosphate O-acyltransferase | Glycerol 3-phosphate + proton + fa3coa,Iso-C15:0 CoA Isopentadecanoyl-CoA → 1-isopentadecanoyl-sn-glycerol 3-phosphate (13-methyl-tetradecanoyl, iso-C15) + Coenzyme A | cytosol | 2.3.1.15 | (WP_001272796.1 or BB95_RS01560) or (BB95_RS16495 and BB95_RS06325) | -
isopentadecanoyl-1-acylglycerol-3-phosphate O-acyltransferase | 1-isopentadecanoyl-sn-glycerol 3-phosphate (13-methyl-tetradecanoyl, iso-C15) + fa3coa,Iso-C15:0 CoA Isopentadecanoyl-CoA → Coenzyme A + proton + 1,2-diisopentadecanoyl-sn-glycerol 3-phosphate (13-methyl-tetradecanoyl, iso-C15) | cytosol | 2.3.1.51 | WP_001302735.1 or WP_000965712.1 or BB95_RS06510 | -
isopentadecanoyl-phosphatidate cytidylyltransferase | CTP + proton + 1,2-diisopentadecanoyl-sn-glycerol 3-phosphate (13-methyl-tetradecanoyl, iso-C15) → CDP-1,2-diisopentadecanoylglycerol (13-methyl-tetradecanoyl, iso-C15) + Diphosphate | cytosol | 2.7.7.41 | WP_000922446.1 or BB95_RS14720 or WP_000890958.1 or BB95_RS0123655 | -
isopentadecanoyl-CDPdiacylglycerolsn-glycerol-3-phosphate 3-phosphatidyltransferase | CDP-1,2-diisopentadecanoylglycerol (13-methyl-tetradecanoyl, iso-C15) + Glycerol 3-phosphate → CMP + proton + Phosphatidylglycerophosphate (13-methyltetradecanoyl, iso-C15) | cytosol | 2.7.8.5 | BB95_RS12045 or BB95_RS14725 or WP_001160187.1 | -
isopentadecanoyl-Phosphatidylglycerophosphate phosphohydrolase | Water + Phosphatidylglycerophosphate (13-methyltetradecanoyl, iso-C15) → Phosphatidylglycerol (13-methyltetradecanoyl, iso-C15) + hydrogenphosphate | cytosol | 3.1.3.27 | (BB95_RS20725 or WP_000154043.1) or (BB95_RS15215 or WP_001256538.1) | -
isopentadecanoyl-CDPdiacylglycerol-serine O-phosphatidyltransferase | CDP-1,2-diisopentadecanoylglycerol (13-methyl-tetradecanoyl, iso-C15) + L-serine → CMP + proton + Phosphatidylserine (13-methyl-tetradecanoyl, iso-C15) | cytosol | 2.7.8.8 | BB95_RS08415 | -
isopentadecanoyl-phosphatidylserine decarboxylase | proton + Phosphatidylserine (13-methyl-tetradecanoyl, iso-C15) → Carbon dioxide + Phosphatidylethanolamine (13-methyl-tetradecanoyl, iso-C15) | cytosol | 4.1.1.65 | BB95_RS23315 | -
isohexadecanoyl-glycerol-3-phosphate O-acyltransferase | Glycerol 3-phosphate + proton + fa6coa,Iso-C16:0 CoA Isohexadecanoyl-CoA → 1-isohexadecanoyl-sn-glycerol 3-phosphate (14-methyl-pentadecanoyl, iso-C16) + Coenzyme A | cytosol | 2.3.1.15 | (WP_001272796.1 or BB95_RS01560) or (BB95_RS16495 and BB95_RS06325) | -
isohexadecanoyl-1-acylglycerol-3-phosphate O-acyltransferase | 1-isohexadecanoyl-sn-glycerol 3-phosphate (14-methyl-pentadecanoyl, iso-C16) + fa6coa,Iso-C16:0 CoA Isohexadecanoyl-CoA → Coenzyme A + proton + 1,2-diisohexadecanoyl-sn-glycerol 3-phosphate (14-methyl-pentadecanoyl, iso-C16) | cytosol | 2.3.1.51 | WP_001302735.1 or WP_000965712.1 or BB95_RS06510 | -
isohexadecanoyl-phosphatidate cytidylyltransferase | CTP + proton + 1,2-diisohexadecanoyl-sn-glycerol 3-phosphate (14-methyl-pentadecanoyl, iso-C16) → CDP-1,2-diisohexadecanoylglycerol (14-methyl-pentadecanoyl, iso-C16) + Diphosphate | cytosol | 2.7.7.41 | BB95_RS0123655 or WP_000890958.1 or BB95_RS14720 or WP_000922446.1 | -
isohexadecanoyl-CDPdiacylglycerolsn-glycerol-3-phosphate 3-phosphatidyltransferase | CDP-1,2-diisohexadecanoylglycerol (14-methyl-pentadecanoyl, iso-C16) + Glycerol 3-phosphate → CMP + proton + Phosphatidylglycerophosphate (14-methylpentadecanoyl, iso-C16) | cytosol | 2.7.8.5 | WP_001160187.1 or BB95_RS14725 or BB95_RS12045 | -
isohexadecanoyl-Phosphatidylglycerophosphate phosphohydrolase | Water + Phosphatidylglycerophosphate (14-methylpentadecanoyl, iso-C16) → Phosphatidylglycerol (14-methylpentadecanoyl, iso-C16) + hydrogenphosphate | cytosol | 3.1.3.27 | (WP_000154043.1 or BB95_RS20725) or (BB95_RS15215 or WP_001256538.1) | -
isohexadecanoyl-CDPdiacylglycerol-serine O-phosphatidyltransferase | CDP-1,2-diisohexadecanoylglycerol (14-methyl-pentadecanoyl, iso-C16) + L-serine → CMP + proton + Phosphatidylserine (14-methyl-pentadecanoyl, iso-C16) | cytosol | 2.7.8.8 | BB95_RS08415 | -
isohexadecanoyl-phosphatidylserine decarboxylase | proton + Phosphatidylserine (14-methyl-pentadecanoyl, iso-C16) → Carbon dioxide + Phosphatidylethanolamine (14-methyl-pentadecanoyl, iso-C16) | cytosol | 4.1.1.65 | BB95_RS23315 | -
isoheptadecanoyl-glycerol-3-phosphate O-acyltransferase | Glycerol 3-phosphate + fa11coa, Iso-C17:0 CoA Isoheptadecanoyl-CoA → 1-isoheptadecanoyl-sn-glycerol 3-phosphate (15-methyl-hexadecanoyl, iso-C17) + Coenzyme A | cytosol | 2.3.1.15 | (WP_001272796.1 or BB95_RS01560) or (BB95_RS06325 and BB95_RS16495) | -
isoheptadecanoyl-1-acylglycerol-3-phosphate O-acyltransferase | 1-isoheptadecanoyl-sn-glycerol 3-phosphate (15-methyl-hexadecanoyl, iso-C17) + fa11coa, Iso-C17:0 CoA Isoheptadecanoyl-CoA → Coenzyme A + 1,2-diisoheptadecanoyl-sn-glycerol 3-phosphate (15-methyl-hexadecanoyl, iso-C17) | cytosol | 2.3.1.51 | WP_001302735.1 or BB95_RS06510 or WP_000965712.1 | -
isoheptadecanoyl-phosphatidate cytidylyltransferase | CTP + proton + 1,2-diisoheptadecanoyl-sn-glycerol 3-phosphate (15-methyl-hexadecanoyl, iso-C17) → CDP-1,2-diisoheptadecanoylglycerol (15-methyl-hexadecanoyl, iso-C17) + Diphosphate | cytosol | 2.7.7.41 | BB95_RS0123655 or WP_000890958.1 or WP_000922446.1 or BB95_RS14720 | -
isoheptadecanoyl-CDPdiacylglycerolsn-glycerol-3-phosphate 3-phosphatidyltransferase | CDP-1,2-diisoheptadecanoylglycerol (15-methyl-hexadecanoyl, iso-C17) + Glycerol 3-phosphate → CMP + proton + Phosphatidylglycerophosphate (15-methyl-hexadecanoyl, iso-C17) | cytosol | 2.7.8.5 | WP_001160187.1 or BB95_RS14725 or BB95_RS12045 | -
isoheptadecanoyl-Phosphatidylglycerophosphate phosphohydrolase | Water + Phosphatidylglycerophosphate (15-methyl-hexadecanoyl, iso-C17) → Phosphatidylglycerol (15-methyl-hexadecanoyl, iso-C17) + hydrogenphosphate | cytosol | 3.1.3.27 | (WP_000154043.1 or BB95_RS20725) or (WP_001256538.1 or BB95_RS15215) | -
isoheptadecanoyl-CDPdiacylglycerol-serine O-phosphatidyltransferase | CDP-1,2-diisoheptadecanoylglycerol (15-methyl-hexadecanoyl, iso-C17) + L-serine → CMP + proton + Phosphatidylserine (15-methyl-hexadecanoyl, iso-C17) | cytosol | 2.7.8.8 | BB95_RS08415 | -
isoheptadecanoyl-phosphatidylserine decarboxylase | proton + Phosphatidylserine (15-methyl-hexadecanoyl, iso-C17) → Carbon dioxide + Phosphatidylethanolamine (15-methyl-hexadecanoyl, iso-C17) | cytosol | 4.1.1.65 | BB95_RS23315 | -
Glycerol-3-Phosphate Dehydrogenase (NAD) | Glycerol 3-phosphate + Nicotinamide adenine dinucleotide ⇌ Dihydroxyacetone phosphate + proton + Nicotinamide adenine dinucleotide - reduced | cytosol | 1.1.1.94 | BB95_RS03870 or BB95_RS03870 | -
Alkaline Phosphatase | Dihydroxyacetone phosphate + Water → glycerone + hydrogenphosphate | cytosol | 3.1.3.1 | (WP_001301493.1 or BB95_RS20910) or (WP_000985542.1 or WP_000114286.1) | -
Acyl-CoA:glycerone-phosphate O-acyltransferase | Acyl coenzyme A + Dihydroxyacetone phosphate ⇌ 1-acylglycerone 3-phosphate(2-) + Coenzyme A + proton | cytosol | - | WP_001122786.1 or BB95_RS01745 | -
glycerol-3-phosphate dehydrogenase (NADP) | Glycerol 3-phosphate + Nicotinamide adenine dinucleotide phosphate → Dihydroxyacetone phosphate + proton + Nicotinamide adenine dinucleotide phosphate - reduced | cytosol | 1.1.1.94 | BB95_RS03870 or BB95_RS03870 | -
glycerol-3-phosphate dehydrogenase (ubiquinone-8) | Glycerol 3-phosphate + Ubiquinone-8 → Dihydroxyacetone phosphate + Ubiquinol-8 | cytosol | 1.1.99.5 | WP_000448121.1 | -
glycerol-3-phosphate dehydrogenase (menaquinone-8) | Glycerol 3-phosphate + Menaquinone 8 → Dihydroxyacetone phosphate + Menaquinol 8 | cytosol | 1.1.99.5 | BB95_RS04865 or ((BB95_RS10210 or WP_000857257.1) and (WP_001209872.1 or BB95_RS10205)) | -
glycerol-3-phosphate dehydrogenase (demethylmenaquinone-8) | 2-Demethylmenaquinone 8 + Glycerol 3-phosphate → 2-Demethylmenaquinol 8 + Dihydroxyacetone phosphate | cytosol | 1.1.99.5 | BB95_RS04865 or ((WP_000857257.1 or BB95_RS10210) and (WP_001209872.1 or BB95_RS10205)) | -
glycerol 3 phosphate dehydrogenase FAD irreversible | Flavin adenine dinucleotide oxidized + Glycerol 3-phosphate → Dihydroxyacetone phosphate + Flavin adenine dinucleotide reduced | cytosol | - | (WP_001209872.1 or BB95_RS10205) or BB95_RS04865 or (BB95_RS10210 or WP_000857257.1) or WP_000448121.1 | -
Glycerol:NADP+ Oxidoreductase | Glycerol + Nicotinamide adenine dinucleotide phosphate ⇌ D-Glyceraldehyde + proton + Nicotinamide adenine dinucleotide phosphate - reduced | cytosol | 1.1.1.72 | WP_001186359.1 | -
Phosphatidylserine syntase (n-C14:0) | CDP-1,2-ditetradecanoylglycerol + L-serine → CMP + proton + phosphatidylserine (ditetradecanoyl, n-C14:0) | cytosol | 2.7.8.8 | BB95_RS08415 | -
Phosphatidylserine decarboxylase (n-C14:0) | proton + phosphatidylserine (ditetradecanoyl, n-C14:0) → Carbon dioxide + phosphatidylethanolamine (ditetradecanoyl, n-C14:0) | cytosol | 4.1.1.65 | BB95_RS23315 | -
N-Acyl-L-amino-acid amidohydrolase | N-Acyl-L-amino acid + Water ⇌ R total + proton + L-2-Amino acid | cytosol | - | WP_001277793.1 | -
6-carboxyhexanoate-CoA ligase | ATP + Coenzyme A + Pimelate → AMP + Pimeloyl-CoA + Diphosphate | cytosol | 6.2.1.14 | - | -
diacylglycerol kinase (n-C12:0) | 1,2-Diacyl-sn-glycerol (didodecanoyl, n-C12:0) + ATP → ADP + proton + 1,2-didodecanoyl-sn-glycerol 3-phosphate | cytosol | 2.7.1.107 | WP_000024297.1 or BB95_RS01555 or BB95_RS17180 or WP_000002907.1 | -
diacylglycerol kinase (n-C14:0) | 1,2-Diacyl-sn-glycerol (ditetradecanoyl, n-C14:0) + ATP → ADP + proton + 1,2-ditetradecanoyl-sn-glycerol 3-phosphate | cytosol | 2.7.1.107 | WP_000024297.1 or BB95_RS17180 or BB95_RS01555 or WP_000002907.1 | -
diacylglycerol kinase (n-C14:1) | 1,2-Diacyl-sn-glycerol (ditetradec-7-enoyl, n-C14:1) + ATP → ADP + proton + 1,2-ditetradec-7-enoyl-sn-glycerol 3-phosphate | cytosol | 2.7.1.107 | WP_000002907.1 or BB95_RS17180 or BB95_RS01555 or WP_000024297.1 | -
diacylglycerol kinase (n-C16:0) | 1,2-Diacyl-sn-glycerol (dihexadecanoyl, n-C16:0) + ATP → ADP + proton + 1,2-dihexadecanoyl-sn-glycerol 3-phosphate | cytosol | 2.7.1.107 | WP_000024297.1 or BB95_RS17180 or BB95_RS01555 or WP_000002907.1 | -
diacylglycerol kinase (n-C16:1) | 1,2-Diacyl-sn-glycerol (dihexadec-9-enoyl, n-C16:1) + ATP → ADP + proton + 1,2-dihexadec-9-enoyl-sn-glycerol 3-phosphate | cytosol | 2.7.1.107 | WP_000024297.1 or BB95_RS17180 or BB95_RS01555 or WP_000002907.1 | -
diacylglycerol kinase (n-C18:0) | 1,2-Diacyl-sn-glycerol (dioctadecanoyl, n-C18:0) + ATP → ADP + proton + 1,2-dioctadecanoyl-sn-glycerol 3-phosphate | cytosol | 2.7.1.107 | WP_000024297.1 or BB95_RS17180 or BB95_RS01555 or WP_000002907.1 | -
diacylglycerol kinase (n-C18:1) | 1,2-Diacyl-sn-glycerol (dioctadec-11-enoyl, n-C18:1) + ATP → ADP + proton + 1,2-dioctadec-11-enoyl-sn-glycerol 3-phosphate | cytosol | 2.7.1.107 | BB95_RS01555 or BB95_RS17180 or WP_000024297.1 or WP_000002907.1 | -
Ethanolamine-Phosphate Cytidylyltransferase | (2-Aminoethyl)phosphonate + CTP + proton → CMP-2-aminoethylphosphonate + Diphosphate | cytosol | 2.7.7.14 | BB95_RS19725 | -
Glycerophosphodiester Phosphodiesterase (Glycerophosphocholine) | sn-Glycero-3-phosphocholine + Water → Choline + Glycerol 3-phosphate + proton | cytosol | 3.1.4.2, 3.1.4.46 | (BB95_RS04740 or WP_000073575.1 or WP_000779084.1) or BB95_RS10220 | -
Choline dehydrogenase (NADP) | Choline + Nicotinamide adenine dinucleotide phosphate ⇌ betaine aldehyde + proton + Nicotinamide adenine dinucleotide phosphate - reduced | cytosol | - | BB95_RS00575 or BB95_RS15590 or BB95_RS21190 or BB95_RS03955 or BB95_RS14410 | -
Phosphatidylcholine:Sterol O-Acyltransferase | cholesterol + Phosphatidylcholine → lysophosphatidylcholine + cholesterol ester | cytosol | 2.3.1.43 | WP_000118816.1 or BB95_RS18790 | -
Lysolecithin 2,3-acylmutase | 2-Acyl-Sn-Glycero-3-Phosphocholine ⇌ lysophosphatidylcholine | cytosol | - | BB95_RS05750 or WP_000071140.1 | -
anteisoheptadecanoyl-Diacylglycerol kinase | 1,2-Dianteisoheptadecanoyl-sn-glycerol + ATP → ADP + proton + 1,2-dianteisoheptadecanoyl-sn-glycerol 3-phosphate (14-methyl-hexadecanoyl, anteiso-C17) | cytosol | 2.7.1.107 | BB95_RS17180 or BB95_RS01555 or WP_000024297.1 or WP_000002907.1 | -
anteisopentadecanoyl-Diacylglycerol kinase | 1,2-Dianteisopentadecanoyl-sn-glycerol + ATP → ADP + proton + 1,2-dianteisopentadecanoyl-sn-glycerol 3-phosphate (12-methyl-tetradecanoyl, anteiso-C15) | cytosol | 2.7.1.107 | WP_000024297.1 or BB95_RS17180 or BB95_RS01555 or WP_000002907.1 | -
isoheptadecanoyl-Diacylglycerol kinase | 1,2-Diisoheptadecanoyl-sn-glycerol + ATP → ADP + proton + 1,2-diisoheptadecanoyl-sn-glycerol 3-phosphate (15-methyl-hexadecanoyl, iso-C17) | cytosol | 2.7.1.107 | WP_000002907.1 or BB95_RS01555 or BB95_RS17180 or WP_000024297.1 | -
isohexadecanoyl-Diacylglycerol kinase | 1,2-Diisohexadecanoyl-sn-glycerol + ATP → ADP + proton + 1,2-diisohexadecanoyl-sn-glycerol 3-phosphate (14-methyl-pentadecanoyl, iso-C16) | cytosol | 2.7.1.107 | BB95_RS01555 or BB95_RS17180 or WP_000024297.1 or WP_000002907.1 | -
isopentadecanoyl-Diacylglycerol kinase | 1,2-Diisopentadecanoyl-sn-glycerol + ATP → ADP + proton + 1,2-diisopentadecanoyl-sn-glycerol 3-phosphate (13-methyl-tetradecanoyl, iso-C15) | cytosol | 2.7.1.107 | BB95_RS01555 or BB95_RS17180 or WP_000024297.1 or WP_000002907.1 | -
isotetradecanoyl-Diacylglycerol kinase | 1,2-Diisotetradecanoyl-sn-glycerol + ATP → ADP + proton + 1,2-diisotetradecanoyl-sn-glycerol 3-phosphate (12-methyl-tridecanoyl, iso-C14) | cytosol | 2.7.1.107 | WP_000024297.1 or BB95_RS01555 or BB95_RS17180 or WP_000002907.1 | -
Lysophospholipase L1 (2-acylglycerophosphoethanolamine, n-C12:0) | 1-Acyl-sn-glycero-3-phosphoethanolamine (n-C12:0) + Water → laurate + sn-Glycero-3-phosphoethanolamine + proton | cytosol | 3.1.1.5 | WP_000487652.1 or BB95_RS02735 | -
Glycerophosphodiester phosphodiesterase (Glycerophosphoethanolamine) | sn-Glycero-3-phosphoethanolamine + Water → Ethanolamine + Glycerol 3-phosphate + proton | cytosol | 3.1.4.46 | (BB95_RS04740 or WP_000073575.1 or WP_000779084.1) or BB95_RS10220 | -
Lysophospholipase L1 (2-acylglycerophosphoethanolamine, n-C14:0) | 1-Acyl-sn-glycero-3-phosphoethanolamine (n-C14:0) + Water → sn-Glycero-3-phosphoethanolamine + proton + tetradecanoate (n-C14:0) | cytosol | 3.1.1.5 | BB95_RS02735 or WP_000487652.1 | -
Lysophospholipase L1 (2-acylglycerophosphoethanolamine, n-C14:1) | 1-Acyl-sn-glycero-3-phosphoethanolamine (n-C14:1) + Water → sn-Glycero-3-phosphoethanolamine + proton + tetradecenoate (n-C14:1) | cytosol | 3.1.1.5 | BB95_RS02735 or WP_000487652.1 | -
Lysophospholipase L1 (2-acylglycerophosphoethanolamine, n-C16:0) | 1-Acyl-sn-glycero-3-phosphoethanolamine (n-C16:0) + Water → sn-Glycero-3-phosphoethanolamine + proton + Hexadecanoate (n-C16:0) | cytosol | 3.1.1.5 | BB95_RS02735 or WP_000487652.1 | -
Lysophospholipase L1 (2-acylglycerophosphoethanolamine, n-C16:1) | 1-Acyl-sn-glycero-3-phosphoethanolamine (n-C16:1) + Water → sn-Glycero-3-phosphoethanolamine + proton + Hexadecenoate (n-C16:1) | cytosol | 3.1.1.5 | BB95_RS02735 or WP_000487652.1 | -
Lysophospholipase L1 (2-acylglycerophosphoethanolamine, n-C18:0) | 1-Acyl-sn-glycero-3-phosphoethanolamine (n-C18:0) + Water → sn-Glycero-3-phosphoethanolamine + proton + octadecanoate (n-C18:0) | cytosol | 3.1.1.5 | WP_000487652.1 or BB95_RS02735 | -
Lysophospholipase L1 (2-acylglycerophosphoethanolamine, n-C18:1) | 1-Acyl-sn-glycero-3-phosphoethanolamine (n-C18:1) + Water → sn-Glycero-3-phosphoethanolamine + proton + octadecenoate (n-C18:1) | cytosol | 3.1.1.5 | WP_000487652.1 or BB95_RS02735 | -
Lysophospholipase L1 (2-acylglycerophosphoglycerol, n-C12:0) | 1-Acyl-sn-glycero-3-phosphoglycerol (n-C12:0) + Water → laurate + Glycerophosphoglycerol + proton | cytosol | 3.1.1.5 | WP_000487652.1 or BB95_RS02735 | -
Glycerophosphodiester phosphodiesterase (Glycerophosphoglycerol) | Glycerophosphoglycerol + Water → Glycerol 3-phosphate + Glycerol + proton | cytosol | 3.1.4.46 | (WP_000073575.1 or BB95_RS04740 or WP_000779084.1) or BB95_RS10220 | -
Lysophospholipase L1 (2-acylglycerophosphoglycerol, n-C14:0) | 1-Acyl-sn-glycero-3-phosphoglycerol (n-C14:0) + Water → Glycerophosphoglycerol + proton + tetradecanoate (n-C14:0) | cytosol | 3.1.1.5 | BB95_RS02735 or WP_000487652.1 | -
Lysophospholipase L1 (2-acylglycerophosphoglycerol, n-C14:1) | 1-Acyl-sn-glycero-3-phosphoglycerol (n-C14:1) + Water → Glycerophosphoglycerol + proton + tetradecenoate (n-C14:1) | cytosol | 3.1.1.5 | WP_000487652.1 or BB95_RS02735 | -
Lysophospholipase L1 (2-acylglycerophosphoglycerol, n-C16:0) | 1-Acyl-sn-glycero-3-phosphoglycerol (n-C16:0) + Water → Glycerophosphoglycerol + proton + Hexadecanoate (n-C16:0) | cytosol | 3.1.1.5 | WP_000487652.1 or BB95_RS02735 | -
Lysophospholipase L1 (2-acylglycerophosphoglycerol, n-C16:1) | 1-Acyl-sn-glycero-3-phosphoglycerol (n-C16:1) + Water → Glycerophosphoglycerol + proton + Hexadecenoate (n-C16:1) | cytosol | 3.1.1.5 | BB95_RS02735 or WP_000487652.1 | -
Lysophospholipase L1 (2-acylglycerophosphoglycerol, n-C18:0) | 1-Acyl-sn-glycero-3-phosphoglycerol (n-C18:0) + Water → Glycerophosphoglycerol + proton + octadecanoate (n-C18:0) | cytosol | 3.1.1.5 | WP_000487652.1 or BB95_RS02735 | -
Lysophospholipase L1 (2-acylglycerophosphoglycerol, n-C18:1) | 1-Acyl-sn-glycero-3-phosphoglycerol (n-C18:1) + Water → Glycerophosphoglycerol + proton + octadecenoate (n-C18:1) | cytosol | 3.1.1.5 | WP_000487652.1 or BB95_RS02735 | -
Lysophospholipase L2 (2-acylglycerophosphotidate, n-C12:0) | 2-dodecanoyl-sn-glycerol 3-phosphate + Water → laurate + Glycerol 3-phosphate + 2 proton | cytosol | 3.1.1.5 | BB95_RS02735 or WP_000487652.1 | -
Lysophospholipase L2 (2-acylglycerophosphotidate, n-C14:0) | 2-tetradecanoyl-sn-glycerol 3-phosphate + Water → Glycerol 3-phosphate + 2 proton + tetradecanoate (n-C14:0) | cytosol | 3.1.1.5 | BB95_RS02735 or WP_000487652.1 | -
Lysophospholipase L2 (2-acylglycerophosphotidate, n-C14:1) | 2-tetradec-7-enoyl-sn-glycerol 3-phosphate + Water → Glycerol 3-phosphate + 2 proton + tetradecenoate (n-C14:1) | cytosol | 3.1.1.5 | BB95_RS02735 or WP_000487652.1 | -
Lysophospholipase L2 (2-acylglycerophosphotidate, n-C16:0) | 2-hexadecanoyl-sn-glycerol 3-phosphate + Water → Glycerol 3-phosphate + 2 proton + Hexadecanoate (n-C16:0) | cytosol | 3.1.1.5 | WP_000487652.1 or BB95_RS02735 | -
Lysophospholipase L2 (2-acylglycerophosphotidate, n-C16:1) | 2-hexadec-9-enoyl-sn-glycerol 3-phosphate + Water → Glycerol 3-phosphate + 2 proton + Hexadecenoate (n-C16:1) | cytosol | 3.1.1.5 | WP_000487652.1 or BB95_RS02735 | -
Lysophospholipase L2 (2-acylglycerophosphotidate, n-C18:0) | 2-octadecanoyl-sn-glycerol 3-phosphate + Water → Glycerol 3-phosphate + 2 proton + octadecanoate (n-C18:0) | cytosol | 3.1.1.5 | WP_000487652.1 or BB95_RS02735 | -
Lysophospholipase L2 (2-acylglycerophosphotidate, n-C18:1) | 2-octadec-11-enoyl-sn-glycerol 3-phosphate + Water → Glycerol 3-phosphate + 2 proton + octadecenoate (n-C18:1) | cytosol | 3.1.1.5 | WP_000487652.1 or BB95_RS02735 | -
Lysophospholipase L2 (2-acylglycerophosphoethanolamine, n-C12:0) | 2-Acyl-sn-glycero-3-phosphoethanolamine (n-C12:0) + Water → laurate + sn-Glycero-3-phosphoethanolamine + proton | cytosol | 3.1.1.5 | WP_000487652.1 or BB95_RS02735 | -
Lysophospholipase L2 (2-acylglycerophosphoethanolamine, n-C14:0) | 2-Acyl-sn-glycero-3-phosphoethanolamine (n-C14:0) + Water → sn-Glycero-3-phosphoethanolamine + proton + tetradecanoate (n-C14:0) | cytosol | 3.1.1.5 | WP_000487652.1 or BB95_RS02735 | -
Lysophospholipase L2 (2-acylglycerophosphoethanolamine, n-C14:1) | 2-Acyl-sn-glycero-3-phosphoethanolamine (n-C14:1) + Water → sn-Glycero-3-phosphoethanolamine + proton + tetradecenoate (n-C14:1) | cytosol | 3.1.1.5 | WP_000487652.1 or BB95_RS02735 | -
Lysophospholipase L2 (2-acylglycerophosphoethanolamine, n-C16:0) | 2-Acyl-sn-glycero-3-phosphoethanolamine (n-C16:0) + Water → sn-Glycero-3-phosphoethanolamine + proton + Hexadecanoate (n-C16:0) | cytosol | 3.1.1.5 | WP_000487652.1 or BB95_RS02735 | -
Lysophospholipase L2 (2-acylglycerophosphoethanolamine, n-C16:1) | 2-Acyl-sn-glycero-3-phosphoethanolamine (n-C16:1) + Water → sn-Glycero-3-phosphoethanolamine + proton + Hexadecenoate (n-C16:1) | cytosol | 3.1.1.5 | WP_000487652.1 or BB95_RS02735 | -
Lysophospholipase L2 (2-acylglycerophosphoethanolamine, n-C18:0) | 2-Acyl-sn-glycero-3-phosphoethanolamine (n-C18:0) + Water → sn-Glycero-3-phosphoethanolamine + proton + octadecanoate (n-C18:0) | cytosol | 3.1.1.5 | BB95_RS02735 or WP_000487652.1 | -
Lysophospholipase L2 (2-acylglycerophosphoethanolamine, n-C18:1) | 2-Acyl-sn-glycero-3-phosphoethanolamine (n-C18:1) + Water → sn-Glycero-3-phosphoethanolamine + proton + octadecenoate (n-C18:1) | cytosol | 3.1.1.5 | BB95_RS02735 or WP_000487652.1 | -
Lysophospholipase L2 (2-acylglycerophosphoglycerol, n-C12:0) | 2-Acyl-sn-glycero-3-phosphoglycerol (n-C12:0) + Water → laurate + Glycerophosphoglycerol + proton | cytosol | 3.1.1.5 | BB95_RS02735 or WP_000487652.1 | -
Lysophospholipase L2 (2-acylglycerophosphoglycerol, n-C14:0) | 2-Acyl-sn-glycero-3-phosphoglycerol (n-C14:0) + Water → Glycerophosphoglycerol + proton + tetradecanoate (n-C14:0) | cytosol | 3.1.1.5 | BB95_RS02735 or WP_000487652.1 | -
Lysophospholipase L2 (2-acylglycerophosphoglycerol, n-C14:1) | 2-Acyl-sn-glycero-3-phosphoglycerol (n-C14:1) + Water → Glycerophosphoglycerol + proton + tetradecenoate (n-C14:1) | cytosol | 3.1.1.5 | WP_000487652.1 or BB95_RS02735 | -
Lysophospholipase L2 (2-acylglycerophosphoglycerol, n-C16:0) | 2-Acyl-sn-glycero-3-phosphoglycerol (n-C16:0) + Water → Glycerophosphoglycerol + proton + Hexadecanoate (n-C16:0) | cytosol | 3.1.1.5 | WP_000487652.1 or BB95_RS02735 | -
Lysophospholipase L2 (2-acylglycerophosphoglycerol, n-C16:1) | 2-Acyl-sn-glycero-3-phosphoglycerol (n-C16:1) + Water → Glycerophosphoglycerol + proton + Hexadecenoate (n-C16:1) | cytosol | 3.1.1.5 | WP_000487652.1 or BB95_RS02735 | -
Lysophospholipase L2 (2-acylglycerophosphoglycerol, n-C18:0) | 2-Acyl-sn-glycero-3-phosphoglycerol (n-C18:0) + Water → Glycerophosphoglycerol + proton + octadecanoate (n-C18:0) | cytosol | 3.1.1.5 | BB95_RS02735 or WP_000487652.1 | -
Lysophospholipase L2 (2-acylglycerophosphoglycerol, n-C18:1) | 2-Acyl-sn-glycero-3-phosphoglycerol (n-C18:1) + Water → Glycerophosphoglycerol + proton + octadecenoate (n-C18:1) | cytosol | 3.1.1.5 | WP_000487652.1 or BB95_RS02735 | -
Serine-phosphoethanolamine ethanolaminephosphohydrolase | Water + Serine phosphoethanolamine ⇌ O-phosphonatoethanaminium(1-) + proton + L-serine | cytosol | - | BB95_RS06425 | -
Phosphoethanolamine Cytidyltransferase | CTP + O-phosphonatoethanaminium(1-) + proton → CDP-ethanolamine(1-) + Diphosphate | cytosol | 2.7.7.14 | BB95_RS19725 | -
Alkyl Acylglycerol Phosphoethanolamine Transferase | 1-alkyl 2-acylglycerol + CDP-ethanolamine(1-) + proton → 1-alkyl 2-acylglycerol 3-phosphoethanolamine + CMP + Water | cytosol | - | WP_000964134.1 or BB95_RS22505 | -
S-Adenosyl-L-Methionine:Ethanolamine-Phosphate N-Methyltransferase | S-Adenosyl-L-methionine + O-phosphonatoethanaminium(1-) ⇌ N-methylethanolaminium phosphate(1-) + S-Adenosyl-L-homocysteine + proton | cytosol | 2.1.1.103 | WP_000139119.1 | -
CTP:N-methylethanolamine-phosphate cytidylyltransferase | N-methylethanolaminium phosphate(1-) + CTP + proton ⇌ CDP-N-methylethanolamine + Diphosphate | cytosol | - | WP_000246158.1 or BB95_RS07790 | -